1321369.3 (emmamglass/PATHGENN): genome-scale metabolic model of Staphylococcus aureus Bmb9393
File 1321369.3.sbml in the GitHub repository emmamglass/PATHGENN.

The model has 1178 reactions, 1225 metabolites and 895 genes. Metabolites by compartment: cytosol 1175, extracellular 50.
The model file names no subsystems; reactions are grouped by the subsystem or pathway that their identifiers have in BiGG, VMH, KEGG or MetaCyc, so a group may be only a fragment of its pathway.

Subsystems (reactions, genes):
- Reactions with no subsystem: 103, 128
- Purine metabolism: 80, 76
- Pyrimidine metabolism: 71, 55
- Exchange and demand reactions: 51, 0
- Transport: 44, 0
- Fatty acid biosynthesis: 40, 17
- Arginine and proline metabolism: 33, 44
- Glycolysis / Gluconeogenesis: 31, 56
- Glycine, serine and threonine metabolism: 28, 35
- Cysteine and methionine metabolism: 24, 26
- Porphyrin and chlorophyll metabolism: 22, 31
- Ubiquinone and other terpenoid-quinone biosynthesis: 22, 21
- Pentose phosphate pathway: 21, 28
- Metabolism of xenobiotics by cytochrome P450: 20, 6
- Phenylalanine, tyrosine and tryptophan biosynthesis: 19, 24
- Fatty acid elongation: 19, 5
- Amino sugar and nucleotide sugar metabolism: 18, 24
- Alanine, aspartate and glutamate metabolism: 18, 23
- Valine, leucine and isoleucine biosynthesis: 17, 11
- Folate biosynthesis: 16, 14
- Glycerophospholipid metabolism: 16, 21
- Histidine metabolism: 15, 19
- Nicotinate and nicotinamide metabolism: 14, 17
- Valine, leucine and isoleucine degradation: 14, 11
- Pyruvate metabolism: 14, 28
- Pantothenate and CoA biosynthesis: 14, 15
- Galactose metabolism: 13, 20
- One carbon pool by folate: 13, 11
- Starch and sucrose metabolism: 13, 16
- Terpenoid backbone biosynthesis: 12, 11
- Phenylalanine metabolism: 12, 21
- Riboflavin metabolism: 12, 17
- Tryptophan metabolism: 12, 15
- Citrate cycle (TCA cycle): 12, 15
- Lysine biosynthesis: 11, 15
- Methane metabolism: 10, 10
- Drug metabolism - other enzymes: 10, 11
- Pentose and glucuronate interconversions: 9, 13
- Fructose and mannose metabolism: 9, 16
- Glycerolipid metabolism: 9, 18
- Thiamine metabolism: 9, 12
- Benzoate degradation: 8, 10
- Glutathione metabolism: 8, 7
- Peptidoglycan biosynthesis: 7, 10
- Vitamin B6 metabolism: 7, 8
- Propanoate metabolism: 7, 10
- Biotin metabolism: 7, 7
- Selenocompound metabolism: 7, 24
- Glyoxylate and dicarboxylate metabolism: 7, 20
- Fatty Acid Degradation: 7, 13
- Glucosinolate biosynthesis: 6, 1
- Limonene and pinene degradation: 6, 10
- Butanoate metabolism: 6, 5
- beta-Alanine metabolism: 5, 7
- Nitrogen metabolism: 4, 12
- Streptomycin biosynthesis: 4, 12
- Drug metabolism - cytochrome P450: 4, 6
- Sulfur metabolism: 4, 8
- D-Alanine metabolism: 4, 8
- Aminobenzoate degradation: 4, 5
- Chloroalkane and chloroalkene degradation: 4, 8
- Nitrotoluene degradation: 4, 2
- Primary bile acid biosynthesis: 4, 1
- Styrene degradation: 3, 5
- Xylene degradation: 3, 3
- Chlorocyclohexane and chlorobenzene degradation: 3, 6
- Inositol phosphate metabolism: 3, 4
- Tyrosine metabolism: 3, 6
- Ascorbate and aldarate metabolism: 3, 11
- Carotenoid biosynthesis: 3, 2
- D-Arginine and D-ornithine metabolism: 3, 2
- Taurine and hypotaurine metabolism: 3, 4
- D-Glutamine and D-glutamate metabolism: 3, 4
- Cyanoamino acid metabolism: 3, 2
- staphyloxanthin biosynthesis: 3, 1
- alpha-Linolenic acid metabolism: 3, 1
- Aminoacyl-tRNA biosynthesis: 2, 3
- Lipopolysaccharide biosynthesis: 2, 2
- Lipoic acid metabolism: 2, 4
- Naphthalene degradation: 2, 4
- Lysine degradation: 2, 1
- Ether lipid metabolism: 2, 3
- molybdenum cofactor biosynthesis: 2, 4
- Carbon fixation in photosynthetic organisms: 2, 4
- Phenylpropanoid biosynthesis: 2, 2
- Caprolactam degradation: 2, 6
- Arachidonic acid metabolism: 2, 2
- Geraniol degradation: 2, 1
- Sphingolipid metabolism: 2, 2
- capsaicin biosynthesis: 2, 0
- Biosynthesis of unsaturated fatty acids: 1, 4
- 4-hydroxyphenylacetate degradation: 1, 1
- superpathway of seleno-compound metabolism: 1, 3
- pyruvate fermentation to acetate and lactate I: 1, 6
- C5-Branched dibasic acid metabolism: 1, 2
- Steroid biosynthesis: 1, 1
- Synthesis and degradation of ketone bodies: 1, 2
- Butirosin and neomycin biosynthesis: 1, 3
- glycerol degradation V: 1, 5
- Phosphonate and phosphinate metabolism: 1, 1
- Retinol metabolism: 1, 3
- base-degraded thiamine salvage: 1, 1
- ribose phosphorylation: 1, 1
- enterobacterial common antigen biosynthesis: 1, 1
- citrate lyase activation: 1, 1
- Biosynthesis of ansamycins: 1, 2
- Steroid degradation: 1, 1
- beta-alanine biosynthesis II: 1, 3
- superpathway of cytosolic glycolysis (plants), pyruvate dehydrogenase and TCA cycle: 1, 5
- Ethylbenzene degradation: 1, 1
- trehalose degradation I (low osmolarity): 1, 1
- Carbon fixation pathways in prokaryotes: 1, 1
- Penicillin and cephalosporin biosynthesis: 1, 1
- Polyketide sugar unit biosynthesis: 1, 1
- Steroid hormone biosynthesis: 1, 1
- superpathway of (Kdo)2-lipid A biosynthesis: 1, 1
- fatty acid beta-oxidation II (peroxisome): 1, 1
- N-Glycan biosynthesis: 1, 1
- unsaturated, even numbered fatty acid beta-oxidation: 1, 1
- rubber biosynthesis: 1, 0
- nitrate reduction I (denitrification): 1, 0
- L-lysine biosynthesis I: 1, 0
- L-lysine degradation VI: 1, 0
- poly(ribitol phosphate) wall teichoic acid biosynthesis I (B. subtilis): 1, 0
- iron reduction and absorption: 1, 0
- nitrite-dependent anaerobic methane oxidation: 1, 0
- superpathway of fatty acid biosynthesis initiation (E. coli): 1, 0

Biomass reaction Biomass Reaction: 0.4 Protein biosynthesis + 0.15 RNA transcription + 0.05 DNA replication + 0.05 Lipid + 0.2 Cell Wall polymer + 0.2 Cofactor Pool + 20 H2O + 20 ATP => Biomass + 20 ADP + 20 Phosphate